# Lysine Biosynthesis (SMP0381681)

Organism: Neisseria cinerea ATCC 14685
Category: Metabolite Pathway / Metabolic
Propagated by homology from SMP0000794

## Summary
Lysine is biosynthesized from L-aspartic acid. L-Aspartic acid can be incorporated into the cell through various methods: C4 dicarboxylate/orotate:H+ symporter, glutamate/aspartate:H+ symporter GltP, dicarboxylate transporter, C4 dicarboxylate/C4 monocarboxylate transporter DauA, and glutamate/aspartate ABC transporter. L-Aspartic acid is phosphorylated by an ATP-driven aspartate kinase resulting in ADP and L-aspartyl-4-phosphate. L-Aspartyl-4-phosphate is then dehydrogenated through an NADPH-driven aspartate semialdehyde dehydrogenase resulting in a release of phosphate, NADP, and L-aspartic 4-semialdehyde (involved in methionine biosynthesis). L-Aspartic 4-semialdehyde interacts with a pyruvic acid through a 4-hydroxy-tetrahydrodipicolinate synthase resulting in a release of hydrogen ion, water, and (2S,4S)-4-hydroxy-2,3,4,5-tetrahydrodipicolinate. The latter compound is then reduced by an NADPH-driven 4-hydroxy-tetrahydrodipicolinate reductase resulting in a release of water, NADP, and (S)-2,3,4,5-tetrahydrodipicolinate, This compound interacts with succinyl-CoA and water through a tetrahydrodipicolinate succinylase resulting in a release of coenzyme A and N-succinyl-2-amino-6-ketopimelate. This compound interacts with L-glutamic acid through an N-succinyldiaminopimelate aminotransferase resulting in oxoglutaric acid and N-succinyl-L,L-2,6-diaminopimelate. The latter compound is then desuccinylated by reacting with water through an N-succinyl-L-diaminopimelate desuccinylase resulting in a succinic acid and L,L-diaminopimelate. This compound is then isomerized through a diaminopimelate epimerase resulting in a meso-diaminopimelate (involved in peptidoglycan biosynthesis I). This compound is then decarboxylated by a diaminopimelate decarboxylase resulting in a release of carbon dioxide and L-lysine. L-Lysine is then incorporated into the lysine degradation pathway. Lysine also regulates its own biosynthesis by repressing dihydrodipicolinate synthase and also by repressing lysine-sensitive aspartokinase 3. Diaminopielate is a precursor for lysine as well as other cell wall components. Synthesis of lysine starts by converting L-aspartic acid (L-aspartate) to L-Aspartyl-4-phosphate by aspartate kinase. L-Aspartyl-4-phosphate transforms to form L-aspartic 4-semialdehyde (L-aspartate semialdehyde) by aspartate semialdehyde dehydrogenase with NADPH. L-aspartic 4-semialdehyde can start the metabolic pathway of synthesis of methionine as well as synthesis of threonine. Aspartate kinase can be regulated by its end product: L-Lysine.